myb71 (jotech/gapseq): trans-4-hydroxy-L-proline degradation II
Organism: an organism or community that the file does not name
3 reactions and 22 genes.

1. 1-Pyrroline-4-hydroxy-2-carboxylate aminohydrolase (decyclizing), EC 3.5.4.22
   H2O + H+ + 1-Pyrroline-4-hydroxy-2-carboxylate -> NH3 + 2,5-Dioxopentanoate  (cytosol)
   Genes: MYb71_2_1836
   KEGG R02280; MetaNetX MNXR107426

2. 2,5-dioxopentanoate:NADP+ 5-oxidoreductase, EC 1.2.1.3
   H2O + NADP + 2,5-Dioxopentanoate <-> 2 H+ + NADPH + 2-Oxoglutarate  (cytosol)
   Genes: MYb71_1_2085 or MYb71_1_209 or MYb71_1_2136 or MYb71_1_215 or MYb71_1_2166 or MYb71_1_2357 or MYb71_1_2579 or MYb71_1_410 or MYb71_1_601 or MYb71_1_948 or MYb71_2_1016 or MYb71_2_1409 or MYb71_2_1903 or MYb71_2_2012 or MYb71_2_2113 or MYb71_2_260 or MYb71_2_451 or MYb71_2_757 or MYb71_2_917
   KEGG R00264; MetaNetX MNXR106443

3. trans-4-Hydroxy-L-proline 2-epimerase, EC 5.1.1.8
   trans-4-Hydroxy-L-proline <-> cis-4-Hydroxy-D-proline  (cytosol)
   Genes: MYb71_1_2314 or MYb71_1_374
   KEGG R03296; MetaNetX MNXR108081